One subsystem of 1689.18 (emmamglass/Bacterial_Pathogens_GENRE_Database), a genome-scale metabolic model of Bifidobacterium dentium: 6 reactions and 5 genes.
The model file names no subsystems; reactions are grouped by the subsystem or pathway that their identifiers have in BiGG, VMH, KEGG or MetaCyc, so a group may be only a fragment of its pathway.
The model names genes by KEGG entries, such as hyb:Q5W_03760. These are probably homologs, not this organism's own genes.

- Propionate + ATP → Propionyladenylate + PPi in the cytosol. ATP:propanoate adenyltransferase (EC 6.2.1.1, 6.2.1.17), encoded by hyb:Q5W_03760.
- CoA + Propionyladenylate ⇌ AMP + H+ + Propionyl-CoA in the cytosol. Propionyladenylate:Coa Propionyltransferase (EC 6.2.1.1, 6.2.1.17), encoded by hyb:Q5W_03760.
- CoA + 2-Oxobutyrate ⇌ Formate + Propionyl-CoA in the cytosol. 2-Oxobutanoate formate lyase (EC 2.3.1.-, 2.3.1.54), encoded by bde:BDP_1376.
- Phosphate + Propionyl-CoA ⇌ CoA + Propionyl phosphate in the cytosol. PTAALT-RXN (EC 2.3.1.-, 2.3.1.222, 2.3.1.8), encoded by bde:BDP_1007.
- ATP + Propionate ⇌ Propionyl phosphate + ADP in the cytosol. ATP:propanoate phosphotransferase (EC 2.7.2.1, 2.7.2.15), encoded by bde:BDP_1008.
- 1,2-Propanediol + NAD ⇌ L-Lactaldehyde + NADH + H+ in the cytosol. Propane-1,2-diol:NAD+ oxidoreductase (EC 1.1.1.77), encoded by bde:BDP_0538.

Genes: hyb:Q5W_03760, bde:BDP_1376, bde:BDP_1008, bde:BDP_0538, bde:BDP_1007

Subsystem: Propanoate metabolism